biotin biosynthesis I in an organism or community that the file does not name
Subsystem of bin37.fa_assembly.RAST.mdl (vicru93/Community-scale-metabolic-modelling-in-AD), a genome-scale metabolic model of an organism or community that the file does not name. It holds 7 reactions and 17 genes.
The model file names no subsystems; reactions are grouped by the subsystem or pathway that their identifiers have in BiGG, VMH, KEGG or MetaCyc, so a group may be only a fragment of its pathway.

reaction | equation | compartment | EC | gene rule | PMID
3-oxo-glutaryl-[acp] methyl ester synthase | Malonyl-acyl-carrierprotein- + Malonyl-acp-methyl-ester <=> CO2 + ACP + 3-Ketoglutaryl-ACP-methyl-ester | cytosol | - | (bin37.fa_assembly.RAST.CDS.432_mRNA and bin37.fa_assembly.RAST.CDS.432) or (bin37.fa_assembly.RAST.CDS.1805_mRNA and bin37.fa_assembly.RAST.CDS.437 and bin37.fa_assembly.RAST.CDS.440 and bin37.fa_assembly.RAST.CDS.1805 and bin37.fa_assembly.RAST.CDS.437_mRNA and bin37.fa_assembly.RAST.CDS.440_mRNA and bin37.fa_assembly.RAST.CDS.1233 and bin37.fa_assembly.RAST.CDS.1233_mRNA) | -
3-oxo-glutaryl-[acp] methyl ester reductase | NADPH + H+ + 3-Ketoglutaryl-ACP-methyl-ester <=> NADP + 3-Hydroxyglutaryl-ACP-methyl-ester | cytosol | 1.1.1.100 | bin37.fa_assembly.RAST.CDS.33 or (bin37.fa_assembly.RAST.CDS.458_mRNA and bin37.fa_assembly.RAST.CDS.458) | -
RXN-11477 | 3-Hydroxyglutaryl-ACP-methyl-ester => H2O + Enoylglutaryl-ACP-methyl-esters | cytosol | 4.2.1.59 | bin37.fa_assembly.RAST.CDS.2128 and bin37.fa_assembly.RAST.CDS.1234 and bin37.fa_assembly.RAST.CDS.1234_mRNA | -
RXN-11479 | Malonyl-acyl-carrierprotein- + Glutaryl-ACP-methyl-esters => CO2 + ACP + 3-Ketopimeloyl-ACP-methyl-esters | cytosol | 2.3.1.41 | bin37.fa_assembly.RAST.CDS.432_mRNA and bin37.fa_assembly.RAST.CDS.432 | -
3-oxo-pimeloyl-[acp] methyl ester reductase | NADPH + H+ + 3-Ketopimeloyl-ACP-methyl-esters <=> NADP + 3-hydroxypimeloyl-ACP-methyl-esters | cytosol | 1.1.1.100 | bin37.fa_assembly.RAST.CDS.33 or (bin37.fa_assembly.RAST.CDS.458_mRNA and bin37.fa_assembly.RAST.CDS.458) | -
RXN-11481 | 3-hydroxypimeloyl-ACP-methyl-esters => H2O + Enoylpimeloyl-ACP-methyl-esters | cytosol | 4.2.1.59 | bin37.fa_assembly.RAST.CDS.2128 and bin37.fa_assembly.RAST.CDS.1234 and bin37.fa_assembly.RAST.CDS.1234_mRNA | -
RXN-11482 | NADPH + H+ + Enoylpimeloyl-ACP-methyl-esters <=> NADP + O-[S-(6-methoxycarbonylhexanoyl)pantetheine-4'-phosphoryl]-L-serine(1-) residue | cytosol | 1.3.1.10 | bin37.fa_assembly.RAST.CDS.1232 | -